One subsystem of Mergem of new_model translated to metanetx (mergem v1.1.0) (natJimenez/eukaryo_methods), a genome-scale metabolic model of an organism or community that the file does not name: 8 reactions and 40 genes.
The model file names no subsystems; reactions are grouped by the subsystem or pathway that their identifiers have in BiGG, VMH, KEGG or MetaCyc, so a group may be only a fragment of its pathway.

- 2-Phenyl-1,3-Propanediol Monocarbamate + Nad <-> 3-Carbamoyl-2-Phenylpropionaldehyde + Nadh + H+ in the cytosol. 2-Phenyl-1,3-Propanediol Monocarbamate:Nad+ Oxidoreductase, encoded by add:HUW48_05535 or chro:CXB49_00600 or ret:RHE_CH00460 or kko:Kkor_2048 or aswu:HUW51_13725 or rpe:RPE_2019 or mii:BTJ40_18850 or bpe:BP0777 or alr:DS731_20130 or tvo:TVG1348694 or mict:FIU95_17590 or bal:BACI_c34570.
- 4-Hydroxy-5-Phenyltetrahydro-1,3-Oxazin-2-One + Nad -> 5-Phenyl-1,3-Oxazinane-2,4-Dione + Nadh + H+ in the cytosol. 4-Hydroxy-5-Phenyltetrahydro-1,3-Oxazin-2-One:Nad+ Oxidoreductase, encoded by add:HUW48_05535 or chro:CXB49_00600 or ret:RHE_CH00460 or kko:Kkor_2048 or aswu:HUW51_13725 or rpe:RPE_2019 or mii:BTJ40_18850 or bpe:BP0777 or alr:DS731_20130 or tvo:TVG1348694 or mict:FIU95_17590 or bal:BACI_c34570.
- Aldophosphamide + Nadh + H+ <-> Alcophosphamide + Nad in the cytosol. Alcophosphamide:Nad+ Oxidoreductase, encoded by add:HUW48_05535 or chro:CXB49_00600 or ret:RHE_CH00460 or kko:Kkor_2048 or aswu:HUW51_13725 or rpe:RPE_2019 or mii:BTJ40_18850 or bpe:BP0777 or alr:DS731_20130 or tvo:TVG1348694 or mict:FIU95_17590 or bal:BACI_c34570.
- Demethylcitalopram + H2O + O2 -> Methanamine + Citalopram Aldehyde + H2O2 in the cytosol. Demethylcitalopram:Oxygen Oxidoreductase(Deaminating)(Flavin-Containing), encoded by pcay:FRD00_27645 or fae:FAES_5356 or and:GRQ40_10055 or gtk:GT3570_01515 or bon:A361_17005.
- Citalopram + H2O + O2 <-> (Ch3)2Nh + H2O2 + Citalopram Aldehyde in the cytosol. Citalopram:Oxygen Oxidoreductase(Deaminating)(Flavin-Containing), encoded by pcay:FRD00_27645 or fae:FAES_5356 or and:GRQ40_10055 or gtk:GT3570_01515 or bon:A361_17005.
- Didemethylcitalopram + H2O + O2 -> Nh3 + H2O2 + Citalopram Aldehyde in the cytosol. Didemethylcitalopram:Oxygen Oxidoreductase(Deaminating)(Flavin-Containing), encoded by pcay:FRD00_27645 or fae:FAES_5356 or and:GRQ40_10055 or gtk:GT3570_01515 or bon:A361_17005.
- Tamoxifen + Nadph + O2 <-> Tamoxifen N-Oxide + H2O + Nadp in the cytosol. Tamoxifen,Nadph:Oxygen Oxidoreductase (N-Oxide-Forming), encoded by riv:Riv7116_5201 or eol:Emtol_2155 or toq:HCG51_04390.
- Gsh + Aldophosphamide <-> 4-Glutathionyl Cyclophosphamide + H2O in the cytosol. 4-Glutathionyl Cyclophosphamide Hydrolase, encoded by samy:DB32_008749 or same:SAMCFNEI73_Ch0298 or vgo:GJW-30_1_03556 or rhz:RHPLAN_27880 or mfu:LILAB_26155 or cyc:PCC7424_0880 or mmas:MYMAC_003552 or mgy:MGMSRv2__3695 or aza:AZKH_p0413 or hoh:Hoch_6097 or pzh:CX676_12345 or cbot:ATE48_15210 or achb:DVB37_20265 or psi:S70_17890 or masw:AM586_19545 or hvn:EI420_08335 or mic:Mic7113_6619 or amr:AM1_A0001 or nfl:COO91_06148 or bvi:Bcep1808_3969.

Subsystem: Drug metabolism - cytochrome P450